One subsystem of Unconfirmed_Organism:___SEED_model (rprops/Ramlibacter--CW), a genome-scale metabolic model of an organism or community that the file does not name: 4 reactions and 6 genes.
The model file names no subsystems; reactions are grouped by the subsystem or pathway that their identifiers have in BiGG, VMH, KEGG or MetaCyc, so a group may be only a fragment of its pathway.

1. dTTP:alpha-D-glucose-1-phosphate thymidylyltransferase, EC 2.7.7.24
   Glucose-1-phosphate + TTP ⇌ PPi + dTDPglucose  (cytosol_0)
   Genes: Ga0182890_108259 or Ga0182890_10513

2. dTDPglucose 4,6-hydro-lyase, EC 4.2.1.46
   dTDPglucose → H2O + dTDP-4-oxo-6-deoxy-D-glucose  (cytosol_0)
   Genes: Ga0182890_108257 or Ga0182890_108241

3. dTDP-4-dehydro-6-deoxy-D-glucose 3,5-epimerase, EC 5.1.3.13
   dTDP-4-oxo-6-deoxy-D-glucose ⇌ dTDP-4-oxo-L-rhamnose  (cytosol_0)
   Genes: Ga0182890_108258

4. dTDP-6-deoxy-L-mannose:NADP+ 4-oxidoreductase, EC 1.1.1.133
   NADP + dTDP-rhamnose ⇌ NADPH + H+ + dTDP-4-oxo-L-rhamnose  (cytosol_0)
   Genes: Ga0182890_11187 or Ga0182890_11187

Subsystem: Streptomycin biosynthesis